model_aferrooxidans_v4_clone (jcapels/boimmg): Chlorocyclohexane and chlorobenzene degradation
Organism: an organism or community that the file does not name
10 reactions and 2 genes.

reaction | equation | compartment | EC | gene rule | PMID
2-Chloro-2,5-dihydro-5-oxofuran-2-acetate <=> cis-4-Carboxymethylenebut-2-en-4-olide + Hydrochloric acid | 2-Chloro-2,5-dihydro-5-oxofuran-2-acetate <=> cis-4-Carboxymethylenebut-2-en-4-olide + Hydrochloric acid | inside | - | - | -
1,2,4-Trichlorobenzene + Hydrochloric acid <=> 1,3,4,6-Tetrachloro-1,4-cyclohexadiene | Hydrochloric acid + 1,2,4-Trichlorobenzene <=> 1,3,4,6-Tetrachloro-1,4-cyclohexadiene | inside | - | - | -
2,4,5-Trichloro-2,5-cyclohexadiene-1-ol <=> 2,5-Dichlorophenol + Hydrochloric acid | 2,4,5-Trichloro-2,5-cyclohexadiene-1-ol <=> 2,5-Dichlorophenol + Hydrochloric acid | inside | - | - | -
cis-4-Carboxymethylenebut-2-en-4-olide + H2O <=> 2-Maleylacetate | H2O + cis-4-Carboxymethylenebut-2-en-4-olide <=> 2-Maleylacetate | inside | 3.1.1.45 | AFER_RS00945 | -
trans-4-Carboxymethylenebut-2-en-4-olide + H2O <=> 2-Maleylacetate | H2O + trans-4-Carboxymethylenebut-2-en-4-olide <=> 2-Maleylacetate | inside | 3.1.1.45 | AFER_RS00945 | -
2,3,5-Trichlorodienelactone + H2O <=> 2,3,5-Trichloromaleylacetate | H2O + 2,3,5-Trichlorodienelactone <=> 2,3,5-Trichloromaleylacetate | inside | 3.1.1.45 | AFER_RS00945 | -
cis-2-Chloro-4-carboxymethylenebut-2-en-1,4-olide + H2O <=> 2-Chloromaleylacetate | H2O + cis-2-Chloro-4-carboxymethylenebut-2-en-1,4-olide <=> 2-Chloromaleylacetate | inside | 3.1.1.45 | AFER_RS00945 | -
Protoanemonin + H2O <=> cis-Acetylacrylate | H2O + Protoanemonin <=> cis-Acetylacrylate | inside | 3.1.1.45 | AFER_RS00945 | -
2-Hydroxy-1,4-benzoquinone + NADH + H+ <=> Benzene-1,2,4-triol + NAD+ | 2-Hydroxy-1,4-benzoquinone + H+ + NADH <=> Benzene-1,2,4-triol + NAD+ | inside | 1.6.5.7 | AFER_RS05935 | -
2,5-Dichloro-carboxymethylenebut-2-en-4-olide + H2O <=> 2,5-Dichloro-4-oxohex-2-enedioate | H2O + 2,5-Dichloro-carboxymethylenebut-2-en-4-olide <=> 2,5-Dichloro-4-oxohex-2-enedioate | inside | 3.1.1.45 | AFER_RS00945 | -

Genes: AFER_RS00945, AFER_RS05935